1293598.4 (emmamglass/ProbioticsAndWomensHealth): Valine, leucine and isoleucine degradation
Organism: Lacticaseibacillus saniviri JCM 17471 = DSM 24301
13 reactions and 6 genes.
The model file names no subsystems; reactions are grouped by the subsystem or pathway that their identifiers have in BiGG, VMH, KEGG or MetaCyc, so a group may be only a fragment of its pathway.
Identifiers like lis:LIL_20263 are KEGG genes, often of other species, which seem to stand in for this genome's matching genes.

reaction | equation | compartment | EC | gene rule | PMID
(R)-Methylmalonyl-Coa Coa-Carbonylmutase | L-methylmalonyl-CoA <-> Succinyl-CoA | cytosol | 5.4.99.2 | lis:LIL_20263 | -
(S)-3-Hydroxyisobutyryl-CoA hydro-lyase | Methacrylyl-CoA + H2O <-> (S)-3-Hydroxyisobutyryl-CoA | cytosol | 4.2.1.17 | dex:HWD60_13890 | -
Enoyl-Coa Hydratase, 3-Hydroxyisovaleryl-Coa Forming | Dimethylacryloyl-CoA + H2O <-> 3-Hydroxyisovaleryl-CoA | cytosol | 4.2.1.17 | dex:HWD60_13890 | -
Unsaturated Acyl-Coa Hydratase | 2-methyl-3-hydroxy-butyryl-CoA <-> Tiglyl-CoA + H2O | cytosol | 4.2.1.17 | dex:HWD60_13890 | -
Methylmalonyl-Coa Epimerase | L-methylmalonyl-CoA <-> D-methylmalonyl-CoA | cytosol | 5.1.99.1 | mgg:MPLG2_1128 | -
Valine Transaminase | L-Valine + 2-Oxoglutarate <-> L-Glutamate + 3-Methyl-2-oxobutanoate | cytosol | 2.6.1.42, 2.6.1.6 | lcz:LCAZH_1980 | -
Isoleucine Transaminase | L-Isoleucine + 2-Oxoglutarate <-> L-Glutamate + 3MOP | cytosol | 2.6.1.42 | lcz:LCAZH_1980 | -
BRANCHED-CHAINAMINOTRANSFERLEU-RXN | L-Leucine + 2-Oxoglutarate <-> L-Glutamate + 4MOP | cytosol | 2.6.1.42, 2.6.1.6, 2.6.1.67 | lcz:LCAZH_1980 | -
3-methyl-2-oxobutanoate dehydrogenase, 4-Methyl-2-oxopentanoate transforming | 4MOP + TPP + H+ <-> 3-Methyl-1-hydroxybutyl-TPP + CO2 | cytosol | 1.2.4.4 | sta:STHERM_c19760 | -
3-methyl-2-oxobutanoate dehydrogenase, 3-Methyl-2-oxopentanoate transforming | 3MOP + TPP + H+ <-> 2-Methyl-1-hydroxybutyl-TPP + CO2 | cytosol | 1.2.4.4 | sta:STHERM_c19760 | -
3-methyl-2-oxobutanoate dehydrogenase | TPP + H+ + 3-Methyl-2-oxobutanoate <-> CO2 + 2-Methyl-1-hydroxypropyl-TPP | cytosol | 1.2.4.4 | sta:STHERM_c19760 | -
3-methyl-2-oxobutanoate dehydrogenase, 2-Methyl-1-hydroxypropyl-ThPP transforming | 2-Methyl-1-hydroxypropyl-TPP + Lipoamide <-> TPP + S-(2-Methylpropionyl)-dihydrolipoamide | cytosol | 1.2.4.4 | sta:STHERM_c19760 | -
3-Hydroxy-2-methylpropanoate:NAD+ oxidoreductase | (2R)-3-hydroxy-2-methylpropanoate + NAD <-> (2S)-2-methyl-3-oxopropanoate + NADH + H+ | cytosol | 1.1.1.31, 1.1.1.35 | lko:ABN16_09120 | -